Penicillin and cephalosporin biosynthesis in Ferrimonas balearica (strain DSM 9799 / CCM 4581 / PAT)
Subsystem of Path2Models BMID000000140271, a genome-scale metabolic model of Ferrimonas balearica (strain DSM 9799 / CCM 4581 / PAT). It holds 2 reactions and 2 genes.
The model assigns no subsystems; reactions are grouped by the KEGG pathway of their KEGG reaction, so a group may be only a fragment of its pathway. Arrows are two-way because the pipeline did not curate directions.

- H2O + penicillin <-> 6-aminopenicillanic acid zwitterion + fatty acid anion in the intracellular. Penicillin amidohydrolase (EC 3.5.1.11), encoded by FBAL_RS08160.
- isopenicillin N(1-) + 2 H2O <-> N-[(5S)-5-ammonio-5-carboxylatopentanoyl]-L-cysteinyl-D-valinate + dioxygen in the intracellular. R04872 (EC 1.21.3.1), encoded by FBAL_RS12670.